KBase model GCF_000311765.1: Transport, Inner Membrane
Organism: Gluconobacter oxydans H24
29 reactions and 32 genes.
The model file names no subsystems; reactions are grouped by the subsystem or pathway that their identifiers have in BiGG, VMH, KEGG or MetaCyc, so a group may be only a fragment of its pathway.

reaction | equation | compartment | EC | gene rule | PMID
rxn05167_c0: D-xylose transport via ABC system | H2O [cytosol] + ATP [cytosol] + Xylose [extracellular space] → ADP [cytosol] + Phosphate [cytosol] + H+ [cytosol] + Xylose [cytosol] | several | - | B932_RS04090 and B932_RS04085 | -
rxn05671_c0: D-xylose transport in via proton symport | H+ [extracellular space] + Xylose [extracellular space] ⇌ H+ [cytosol] + Xylose [cytosol] | several | - | B932_RS00045 and B932_RS01465 and B932_RS06465 and B932_RS03080 | -
rxn10147_c0: Cob(1)alamin transport via ABC system | H2O [cytosol] + ATP [cytosol] + Cbl [extracellular space] → ADP [cytosol] + Phosphate [cytosol] + H+ [cytosol] + Cbl [cytosol] | several | 3.6.3.33 | B932_RS13555 | -
rxn05569_c0: D-glucosamine transport via PEP:Pyr PTS | Phosphoenolpyruvate [cytosol] + GLUM [extracellular space] ⇌ Pyruvate [cytosol] + D-Glucosamine phosphate [cytosol] | several | - | B932_RS06445 | -
rxn05560_c0: D-fructose transport via PEP:Pyr PTS | Phosphoenolpyruvate [cytosol] + D-Fructose [extracellular space] ⇌ Pyruvate [cytosol] + D-fructose-1-phosphate [cytosol] | several | - | B932_RS06445 | -
rxn05617_c0: mannitol transport via PEP:Pyr PTS | Phosphoenolpyruvate [cytosol] + D-Mannitol [extracellular space] ⇌ Pyruvate [cytosol] + D-mannitol-1-phosphate [cytosol] | several | - | B932_RS06445 | -
rxn05607_c0: maltose transport via PEP:Pyr PTS | Phosphoenolpyruvate [cytosol] + Maltose [extracellular space] ⇌ Pyruvate [cytosol] + maltose-6-phosphate [cytosol] | several | - | B932_RS06445 | -
rxn05655_c0: sucrose transport via PEP:Pyr PTS | Phosphoenolpyruvate [cytosol] + Sucrose [extracellular space] ⇌ Pyruvate [cytosol] + 6-Phosphosucrose [cytosol] | several | - | B932_RS06445 | -
rxn05567_c0: Galactitol transport via PEP:Pyr PTS | Phosphoenolpyruvate [cytosol] + Dulcose [extracellular space] ⇌ Pyruvate [cytosol] + Galactitol 1-phosphate [cytosol] | several | - | B932_RS06445 | -
rxn05485_c0: N-Acetyl-D-glucosamine transport via PEP:Pyr PTS | Phosphoenolpyruvate [cytosol] + N-Acetyl-D-glucosamine [extracellular space] ⇌ Pyruvate [cytosol] + N-Acetyl-D-glucosamine 6-phosphate [cytosol] | several | - | B932_RS06445 | -
rxn05501_c0: arbutin transport via PEP:Pyr PTS | Phosphoenolpyruvate [cytosol] + Ursin [extracellular space] ⇌ Pyruvate [cytosol] + Arbutin-6P [cytosol] | several | - | B932_RS06445 | -
rxn10184_c0: D-sorbitol transport via PEP:Pyr PTS | Phosphoenolpyruvate [cytosol] + Sorbitol [extracellular space] ⇌ Pyruvate [cytosol] + Sorbitol 6-phosphate [cytosol] | several | - | B932_RS06445 | -
rxn05610_c0: D-mannose transport via PEP:Pyr PTS | Phosphoenolpyruvate [cytosol] + D-Mannose [extracellular space] ⇌ Pyruvate [cytosol] + D-mannose-6-phosphate [cytosol] | several | - | B932_RS06445 | -
rxn05226_c0: D-glucose transport via PEP:Pyr PTS | D-Glucose [extracellular space] + Phosphoenolpyruvate [cytosol] ⇌ Pyruvate [cytosol] + D-glucose-6-phosphate [cytosol] | several | - | B932_RS06445 | -
rxn02005_c0: trehalose transport via PEP:Pyr PTS | Phosphoenolpyruvate [cytosol] + TRHL [extracellular space] ⇌ Pyruvate [cytosol] + Trehalose 6-phosphate [cytosol] | several | - | B932_RS06445 | -
rxn05500_c0: L-arabinose transport via proton symport | H+ [extracellular space] + L-Arabinose [extracellular space] ⇌ H+ [cytosol] + L-Arabinose [cytosol] | several | - | B932_RS00045 and B932_RS01465 and B932_RS06465 and B932_RS03080 | -
rxn05219_c0: nonpolar-amino-acid-transporting ATPase | H2O [cytosol] + ATP [cytosol] + L-Methionine [extracellular space] → ADP [cytosol] + Phosphate [cytosol] + L-Methionine [cytosol] + H+ [cytosol] | several | 3.6.3.22 | B932_RS16605 and B932_RS15060 and B932_RS17755 | -
rxn05552_c0: ethanesulfonate transport via ABC system | H2O [cytosol] + ATP [cytosol] + ethanesulfonate [extracellular space] → ADP [cytosol] + Phosphate [cytosol] + H+ [cytosol] + ethanesulfonate [cytosol] | several | - | B932_RS13875 and B932_RS13940 and B932_RS15105 and B932_RS14820 and B932_RS13880 and B932_RS13945 | -
rxn05172_c0: ATP phosphohydrolase (taurine-importing) | H2O [cytosol] + ATP [cytosol] + Taurine [extracellular space] → ADP [cytosol] + Phosphate [cytosol] + H+ [cytosol] + Taurine [cytosol] | several | 3.6.3.36, 3.A.1.17.- | (B932_RS13875 and B932_RS13940 and B932_RS15105 and B932_RS14820 and B932_RS13880 and B932_RS13945) or (B932_RS13935 and B932_RS07575 and B932_RS15110 and B932_RS14550) | -
rxn05175_c0: spermidine transport via ABC system | H2O [cytosol] + ATP [cytosol] + Spermidine [extracellular space] → ADP [cytosol] + Phosphate [cytosol] + H+ [cytosol] + Spermidine [cytosol] | several | 3.6.3.31 | B932_RS14635 and B932_RS07735 and B932_RS17695 and B932_RS07740 and B932_RS17690 and B932_RS14630 | -
rxn05183_c0: D-methionine transport via ABC system | H2O [cytosol] + ATP [cytosol] + D-Methionine [extracellular space] → ADP [cytosol] + Phosphate [cytosol] + H+ [cytosol] + D-Methionine [cytosol] | several | 7.4.2.j | B932_RS16605 and B932_RS15060 and B932_RS17755 | -
rxn05163_c0: putrescine transport via ABC system | H2O [cytosol] + ATP [cytosol] + Putrescine [extracellular space] → ADP [cytosol] + Phosphate [cytosol] + H+ [cytosol] + Putrescine [cytosol] | several | 3.6.3.31 | B932_RS14635 and B932_RS07735 and B932_RS17695 and B932_RS07740 and B932_RS17690 and B932_RS14630 | -
rxn05566_c0: D-galactose transport in via proton symport | H+ [extracellular space] + Galactose [extracellular space] ⇌ H+ [cytosol] + Galactose [cytosol] | several | - | (B932_RS00045 and B932_RS01465 and B932_RS06465 and B932_RS03080) or B932_RS01065 | -
rxn05594_c0: Isethionate transport via ABC system | H2O [cytosol] + ATP [cytosol] + Isethionate [extracellular space] → ADP [cytosol] + Phosphate [cytosol] + H+ [cytosol] + Isethionate [cytosol] | several | - | B932_RS13940 and B932_RS13875 and B932_RS15105 and B932_RS14820 and B932_RS13880 and B932_RS13945 | -
rxn05512_c0: butanesulfonate transport via ABC system | H2O [cytosol] + ATP [cytosol] + butanesulfonate [extracellular space] → ADP [cytosol] + Phosphate [cytosol] + H+ [cytosol] + butanesulfonate [cytosol] | several | - | B932_RS13875 and B932_RS13940 and B932_RS15105 and B932_RS14820 and B932_RS13880 and B932_RS13945 | -
rxn05618_c0: manganese transport in via proton symport | Mn2+ [extracellular space] + H+ [extracellular space] → Mn2+ [cytosol] + H+ [cytosol] | several | 2.A.55.-.- | B932_RS16135 | -
rxn05160_c0: monosaccharide-transporting ATPase | H2O [cytosol] + ATP [cytosol] + D-Ribose [extracellular space] → ADP [cytosol] + Phosphate [cytosol] + H+ [cytosol] + D-Ribose [cytosol] | several | 3.6.3.17 | B932_RS04080 and B932_RS13985 and B932_RS13995 | -
rxn05656_c0: sulfoacetate transport via ABC system | H2O [cytosol] + ATP [cytosol] + Sulfoacetate [extracellular space] → ADP [cytosol] + Phosphate [cytosol] + H+ [cytosol] + Sulfoacetate [cytosol] | several | - | B932_RS13940 and B932_RS13875 and B932_RS15105 and B932_RS14820 and B932_RS13880 and B932_RS13945 | -
rxn05621_c0: methanesulfonate transport via ABC system | H2O [cytosol] + ATP [cytosol] + methanesulfonate [extracellular space] → ADP [cytosol] + Phosphate [cytosol] + H+ [cytosol] + methanesulfonate [cytosol] | several | - | B932_RS13875 and B932_RS13940 and B932_RS15105 and B932_RS14820 and B932_RS13880 and B932_RS13945 | -

Genes: B932_RS04090, B932_RS04085, B932_RS13555, B932_RS06445, B932_RS00045, B932_RS01465, B932_RS06465, B932_RS03080, B932_RS16605, B932_RS15060, B932_RS17755, B932_RS13875, B932_RS13940, B932_RS15105, B932_RS14820, B932_RS13880, B932_RS13945, B932_RS13935, B932_RS07575, B932_RS15110, B932_RS14550, B932_RS14635, B932_RS07735, B932_RS17695, B932_RS07740, B932_RS17690, B932_RS14630, B932_RS01065, B932_RS16135, B932_RS04080, B932_RS13985, B932_RS13995